Fatty acid metabolism - Actinacidiphila bryophytorum
KEGG pathway abry01212
Organism: Actinacidiphila bryophytorum (Prokaryotes > Bacteria > Actinomycetota > Actinacidiphila)
Derived from the reference map by orthology, which does not show that the pathway is active here.
Class: Pathway map

[beta-Oxidation (module M00087, complete in this genome)]
1) Palmitoyl-CoA => trans-Hexadec-2-enoyl-CoA. Palmitoyl-CoA + FAD <=> trans-Hexadec-2-enoyl-CoA + FADH2 (R01279, EC 1.3.8.7, 1.3.8.8). Catalysed by acyl-CoA dehydrogenase: NYE86_10985; long-chain-acyl-CoA dehydrogenase: NYE86_06055.
2) trans-Hexadec-2-enoyl-CoA <=> (S)-3-Hydroxyhexadecanoyl-CoA. (S)-3-Hydroxyhexadecanoyl-CoA <=> trans-Hexadec-2-enoyl-CoA + H2O (R04738, EC 4.2.1.17). Catalysed by enoyl-CoA hydratase: NYE86_27480; 3-hydroxyacyl-CoA dehydrogenase / enoyl-CoA hydratase / 3-hydroxybutyryl-CoA epimerase: NYE86_13785.
3) (S)-3-Hydroxyhexadecanoyl-CoA <=> 3-Oxopalmitoyl-CoA. (S)-3-Hydroxyhexadecanoyl-CoA + NAD+ <=> 3-Oxopalmitoyl-CoA + NADH + H+ (R04737, EC 1.1.1.35). Catalysed by 3-hydroxyacyl-CoA dehydrogenase / enoyl-CoA hydratase / 3-hydroxybutyryl-CoA epimerase: NYE86_13785.
4) 3-Oxopalmitoyl-CoA <=> Tetradecanoyl-CoA + Acetyl-CoA. Tetradecanoyl-CoA + Acetyl-CoA <=> CoA + 3-Oxopalmitoyl-CoA (R03991, EC 2.3.1.16). Catalysed by acetyl-CoA acyltransferase: NYE86_25215.
5) Tetradecanoyl-CoA => trans-Tetradec-2-enoyl-CoA. Tetradecanoyl-CoA + FAD <=> trans-Tetradec-2-enoyl-CoA + FADH2 (R03990, EC 1.3.8.7, 1.3.8.8). Catalysed by acyl-CoA dehydrogenase: NYE86_10985; long-chain-acyl-CoA dehydrogenase: NYE86_06055.
6) trans-Tetradec-2-enoyl-CoA <=> (S)-3-Hydroxytetradecanoyl-CoA. (S)-3-Hydroxytetradecanoyl-CoA <=> trans-Tetradec-2-enoyl-CoA + H2O (R04740, EC 4.2.1.17). Catalysed by enoyl-CoA hydratase: NYE86_27480; 3-hydroxyacyl-CoA dehydrogenase / enoyl-CoA hydratase / 3-hydroxybutyryl-CoA epimerase: NYE86_13785.
7) (S)-3-Hydroxytetradecanoyl-CoA <=> 3-Oxotetradecanoyl-CoA. (S)-3-Hydroxytetradecanoyl-CoA + NAD+ <=> 3-Oxotetradecanoyl-CoA + NADH (R04739, EC 1.1.1.35). Catalysed by 3-hydroxyacyl-CoA dehydrogenase / enoyl-CoA hydratase / 3-hydroxybutyryl-CoA epimerase: NYE86_13785.
8) 3-Oxotetradecanoyl-CoA <=> Lauroyl-CoA + Acetyl-CoA. Lauroyl-CoA + Acetyl-CoA <=> CoA + 3-Oxotetradecanoyl-CoA (R03858, EC 2.3.1.16). Catalysed by acetyl-CoA acyltransferase: NYE86_25215.
9) Lauroyl-CoA => 2-trans-Dodecenoyl-CoA. Lauroyl-CoA + FAD <=> 2-trans-Dodecenoyl-CoA + FADH2 (R03857, EC 1.3.8.7, 1.3.8.8). Catalysed by acyl-CoA dehydrogenase: NYE86_10985; long-chain-acyl-CoA dehydrogenase: NYE86_06055.
10) 2-trans-Dodecenoyl-CoA <=> (S)-3-Hydroxydodecanoyl-CoA. (S)-3-Hydroxydodecanoyl-CoA <=> 2-trans-Dodecenoyl-CoA + H2O (R04170, EC 4.2.1.17). Catalysed by enoyl-CoA hydratase: NYE86_27480; 3-hydroxyacyl-CoA dehydrogenase / enoyl-CoA hydratase / 3-hydroxybutyryl-CoA epimerase: NYE86_13785.
11) (S)-3-Hydroxydodecanoyl-CoA <=> 3-Oxododecanoyl-CoA. (S)-3-Hydroxydodecanoyl-CoA + NAD+ <=> 3-Oxododecanoyl-CoA + NADH + H+ (R04741, EC 1.1.1.35). Catalysed by 3-hydroxyacyl-CoA dehydrogenase / enoyl-CoA hydratase / 3-hydroxybutyryl-CoA epimerase: NYE86_13785.
12) 3-Oxododecanoyl-CoA <=> Decanoyl-CoA + Acetyl-CoA. Decanoyl-CoA + Acetyl-CoA <=> CoA + 3-Oxododecanoyl-CoA (R04742, EC 2.3.1.16). Catalysed by acetyl-CoA acyltransferase: NYE86_25215.
13) Decanoyl-CoA => trans-Dec-2-enoyl-CoA. Decanoyl-CoA + FAD <=> trans-Dec-2-enoyl-CoA + FADH2 (R04754, EC 1.3.8.7, 1.3.8.8). Catalysed by acyl-CoA dehydrogenase: NYE86_10985; long-chain-acyl-CoA dehydrogenase: NYE86_06055.
14) trans-Dec-2-enoyl-CoA <=> (S)-Hydroxydecanoyl-CoA. (S)-Hydroxydecanoyl-CoA <=> trans-Dec-2-enoyl-CoA + H2O (R04744, EC 4.2.1.17). Catalysed by enoyl-CoA hydratase: NYE86_27480; 3-hydroxyacyl-CoA dehydrogenase / enoyl-CoA hydratase / 3-hydroxybutyryl-CoA epimerase: NYE86_13785.
15) (S)-Hydroxydecanoyl-CoA <=> 3-Oxodecanoyl-CoA. Reaction R04743. No gene is listed for this step.
16) 3-Oxodecanoyl-CoA <=> Octanoyl-CoA + Acetyl-CoA. Octanoyl-CoA + Acetyl-CoA <=> CoA + 3-Oxodecanoyl-CoA (R03778, EC 2.3.1.16). Catalysed by acetyl-CoA acyltransferase: NYE86_25215.
17) Octanoyl-CoA => trans-Oct-2-enoyl-CoA. Octanoyl-CoA + FAD <=> trans-Oct-2-enoyl-CoA + FADH2 (R03777, EC 1.3.8.7, 1.3.8.8). Catalysed by acyl-CoA dehydrogenase: NYE86_10985; long-chain-acyl-CoA dehydrogenase: NYE86_06055.
18) trans-Oct-2-enoyl-CoA <=> (S)-3-Hydroxyoctanoyl-CoA. (S)-3-Hydroxyoctanoyl-CoA <=> trans-Oct-2-enoyl-CoA + H2O (R04746, EC 4.2.1.17). Catalysed by enoyl-CoA hydratase: NYE86_27480; 3-hydroxyacyl-CoA dehydrogenase / enoyl-CoA hydratase / 3-hydroxybutyryl-CoA epimerase: NYE86_13785.
19) (S)-3-Hydroxyoctanoyl-CoA <=> 3-Oxooctanoyl-CoA. (S)-3-Hydroxyoctanoyl-CoA + NAD+ <=> 3-Oxooctanoyl-CoA + NADH + H+ (R04745, EC 1.1.1.35). Catalysed by 3-hydroxyacyl-CoA dehydrogenase / enoyl-CoA hydratase / 3-hydroxybutyryl-CoA epimerase: NYE86_13785.
20) 3-Oxooctanoyl-CoA <=> Hexanoyl-CoA + Acetyl-CoA. Hexanoyl-CoA + Acetyl-CoA <=> CoA + 3-Oxooctanoyl-CoA (R04747, EC 2.3.1.16). Catalysed by acetyl-CoA acyltransferase: NYE86_25215.
21) Hexanoyl-CoA => trans-Hex-2-enoyl-CoA. Hexanoyl-CoA + FAD <=> trans-Hex-2-enoyl-CoA + FADH2 (R04751, EC 1.3.8.7, 1.3.8.8). Catalysed by acyl-CoA dehydrogenase: NYE86_10985; long-chain-acyl-CoA dehydrogenase: NYE86_06055.
22) trans-Hex-2-enoyl-CoA <=> (S)-Hydroxyhexanoyl-CoA. (S)-Hydroxyhexanoyl-CoA <=> trans-Hex-2-enoyl-CoA + H2O (R04749, EC 4.2.1.17). Catalysed by enoyl-CoA hydratase: NYE86_27480; 3-hydroxyacyl-CoA dehydrogenase / enoyl-CoA hydratase / 3-hydroxybutyryl-CoA epimerase: NYE86_13785.
23) (S)-Hydroxyhexanoyl-CoA <=> 3-Oxohexanoyl-CoA. (S)-Hydroxyhexanoyl-CoA + NAD+ <=> 3-Oxohexanoyl-CoA + NADH + H+ (R04748, EC 1.1.1.35). Catalysed by 3-hydroxyacyl-CoA dehydrogenase / enoyl-CoA hydratase / 3-hydroxybutyryl-CoA epimerase: NYE86_13785.
24) 3-Oxohexanoyl-CoA <=> Butanoyl-CoA + Acetyl-CoA. Acetyl-CoA + Butanoyl-CoA <=> CoA + 3-Oxohexanoyl-CoA (R01177, EC 2.3.1.16, 2.3.1.9). Catalysed by acetyl-CoA C-acetyltransferase: NYE86_04880, NYE86_13780, NYE86_27760, NYE86_32115; acetyl-CoA acyltransferase: NYE86_25215.
25) Butanoyl-CoA <=> Crotonoyl-CoA. Butanoyl-CoA + FAD <=> FADH2 + Crotonoyl-CoA (R01175, EC 1.3.8.7). Catalysed by acyl-CoA dehydrogenase: NYE86_10985.
26) Crotonoyl-CoA <=> (S)-3-Hydroxybutanoyl-CoA. (S)-3-Hydroxybutanoyl-CoA <=> Crotonoyl-CoA + H2O (R03026, EC 4.2.1.17). Catalysed by enoyl-CoA hydratase: NYE86_27480; 3-hydroxyacyl-CoA dehydrogenase / enoyl-CoA hydratase / 3-hydroxybutyryl-CoA epimerase: NYE86_13785.
27) (S)-3-Hydroxybutanoyl-CoA <=> Acetoacetyl-CoA. (S)-3-Hydroxybutanoyl-CoA + NAD+ <=> Acetoacetyl-CoA + NADH + H+ (R01975, EC 1.1.1.35). Catalysed by 3-hydroxyacyl-CoA dehydrogenase / enoyl-CoA hydratase / 3-hydroxybutyryl-CoA epimerase: NYE86_13785.
28) Acetoacetyl-CoA <=> Acetyl-CoA. 2 Acetyl-CoA <=> CoA + Acetoacetyl-CoA (R00238, EC 2.3.1.16, 2.3.1.9). Catalysed by acetyl-CoA C-acetyltransferase: NYE86_04880, NYE86_13780, NYE86_27760, NYE86_32115; acetyl-CoA acyltransferase: NYE86_25215.

[Fatty acid biosynthesis, initiation (module M00082, partly present)]
1) Acetyl-CoA => Malonyl-CoA. ATP + Acetyl-CoA + HCO3- <=> ADP + Orthophosphate + Malonyl-CoA (R00742, EC 6.4.1.2). Catalysed by acetyl-CoA/propionyl-CoA/long-chain acyl-CoA carboxylase, biotin carboxylase, biotin carboxyl carrier protein: NYE86_30405.
2) Malonyl-CoA => Malonyl-[acyl-carrier protein]. Malonyl-CoA + Acyl-carrier protein <=> CoA + Malonyl-[acyl-carrier protein] (R01626, EC 2.3.1.39). Catalysed by [acyl-carrier-protein] S-malonyltransferase: NYE86_07685, fabD (NYE86_22995).
3) From the substrate of step 1: Acetyl-CoA => Acetyl-[acyl-carrier protein]. Reaction R01624. No gene is listed for this step.
4) Acetyl-[acyl-carrier protein] + Malonyl-[acyl-carrier protein] => Acetoacetyl-[acp]. Acetyl-[acyl-carrier protein] + Malonyl-[acyl-carrier protein] <=> Acetoacetyl-[acp] + CO2 + Acyl-carrier protein (R04355, EC 2.3.1.179). Catalysed by 3-oxoacyl-[acyl-carrier-protein] synthase II: NYE86_02855, NYE86_02865, fabF (NYE86_07670), NYE86_15510, NYE86_23010, NYE86_23015, NYE86_23020.
Alternative to steps 3-4: Acetyl-CoA + Malonyl-[acyl-carrier protein] => Acetoacetyl-[acp]. Acetyl-CoA + Malonyl-[acyl-carrier protein] <=> Acetoacetyl-[acp] + CoA + CO2 (R10707, EC 2.3.1.180). Catalysed by 3-oxoacyl-[acyl-carrier-protein] synthase III: NYE86_07680, NYE86_13455, NYE86_21245, NYE86_23025.

[Further reactions]
Acetoacetyl-[acp] => (3R)-3-Hydroxybutanoyl-[acyl-carrier protein]. (3R)-3-Hydroxybutanoyl-[acyl-carrier protein] + NADP+ <=> Acetoacetyl-[acp] + NADPH + H+ (R04533, EC 1.1.1.100). Catalysed by 3-oxoacyl-[acyl-carrier protein] reductase: NYE86_03640, NYE86_10360, fabG (NYE86_10450), fabG (NYE86_14745), fabG (NYE86_15495), NYE86_21730, NYE86_27530, NYE86_32120.
Butyryl-[acp] + Malonyl-[acyl-carrier protein] => 3-Oxohexanoyl-[acp]. Butyryl-[acp] + Malonyl-[acyl-carrier protein] <=> 3-Oxohexanoyl-[acp] + CO2 + Acyl-carrier protein (R04952, EC 2.3.1.179). Catalysed by 3-oxoacyl-[acyl-carrier-protein] synthase II: NYE86_02855, NYE86_02865, fabF, NYE86_15510, NYE86_23010, NYE86_23015, NYE86_23020.
3-Oxohexanoyl-[acp] => (3R)-3-Hydroxyhexanoyl-[acyl-carrier protein]. (3R)-3-Hydroxyhexanoyl-[acyl-carrier protein] + NADP+ <=> 3-Oxohexanoyl-[acp] + NADPH + H+ (R04953, EC 1.1.1.100). Catalysed by 3-oxoacyl-[acyl-carrier protein] reductase: NYE86_03640, NYE86_10360, fabG, NYE86_21730, NYE86_27530, NYE86_32120.
Hexanoyl-[acp] + Malonyl-[acyl-carrier protein] => 3-Oxooctanoyl-[acp]. Hexanoyl-[acp] + Malonyl-[acyl-carrier protein] <=> 3-Oxooctanoyl-[acp] + CO2 + Acyl-carrier protein (R04957, EC 2.3.1.179). Catalysed by 3-oxoacyl-[acyl-carrier-protein] synthase II: NYE86_02855, NYE86_02865, fabF, NYE86_15510, NYE86_23010, NYE86_23015, NYE86_23020.
3-Oxooctanoyl-[acp] => (3R)-3-Hydroxyoctanoyl-[acyl-carrier protein]. (3R)-3-Hydroxyoctanoyl-[acyl-carrier protein] + NADP+ <=> 3-Oxooctanoyl-[acp] + NADPH + H+ (R04536, EC 1.1.1.100). Catalysed by 3-oxoacyl-[acyl-carrier protein] reductase: NYE86_03640, NYE86_10360, fabG, NYE86_21730, NYE86_27530, NYE86_32120.
Octanoyl-[acp] + Malonyl-[acyl-carrier protein] => 3-Oxodecanoyl-[acp]. Octanoyl-[acp] + Malonyl-[acyl-carrier protein] <=> 3-Oxodecanoyl-[acp] + CO2 + Acyl-carrier protein (R04960, EC 2.3.1.179). Catalysed by 3-oxoacyl-[acyl-carrier-protein] synthase II: NYE86_02855, NYE86_02865, fabF, NYE86_15510, NYE86_23010, NYE86_23015, NYE86_23020.
3-Oxodecanoyl-[acp] => (3R)-3-Hydroxydecanoyl-[acyl-carrier protein]. (3R)-3-Hydroxydecanoyl-[acyl-carrier protein] + NADP+ <=> 3-Oxodecanoyl-[acp] + NADPH (R04534, EC 1.1.1.100). Catalysed by 3-oxoacyl-[acyl-carrier protein] reductase: NYE86_03640, NYE86_10360, fabG, NYE86_21730, NYE86_27530, NYE86_32120.
Decanoyl-[acp] + Malonyl-[acyl-carrier protein] => 3-Oxododecanoyl-[acp]. Decanoyl-[acp] + Malonyl-[acyl-carrier protein] <=> 3-Oxododecanoyl-[acp] + CO2 + Acyl-carrier protein (R04963, EC 2.3.1.179). Catalysed by 3-oxoacyl-[acyl-carrier-protein] synthase II: NYE86_02855, NYE86_02865, fabF, NYE86_15510, NYE86_23010, NYE86_23015, NYE86_23020.
3-Oxododecanoyl-[acp] => (3R)-3-Hydroxydodecanoyl-[acyl-carrier protein]. (3R)-3-Hydroxydodecanoyl-[acyl-carrier protein] + NADP+ <=> 3-Oxododecanoyl-[acp] + NADPH + H+ (R04964, EC 1.1.1.100). Catalysed by 3-oxoacyl-[acyl-carrier protein] reductase: NYE86_03640, NYE86_10360, fabG, NYE86_21730, NYE86_27530, NYE86_32120.
Dodecanoyl-[acyl-carrier protein] + Malonyl-[acyl-carrier protein] => 3-Oxotetradecanoyl-[acp]. Dodecanoyl-[acyl-carrier protein] + Malonyl-[acyl-carrier protein] <=> 3-Oxotetradecanoyl-[acp] + CO2 + Acyl-carrier protein (R04726, EC 2.3.1.179). Catalysed by 3-oxoacyl-[acyl-carrier-protein] synthase II: NYE86_02855, NYE86_02865, fabF, NYE86_15510, NYE86_23010, NYE86_23015, NYE86_23020.
3-Oxotetradecanoyl-[acp] => (3R)-3-Hydroxytetradecanoyl-[acyl-carrier protein]. (3R)-3-Hydroxytetradecanoyl-[acyl-carrier protein] + NADP+ <=> 3-Oxotetradecanoyl-[acp] + NADPH + H+ (R04566, EC 1.1.1.100). Catalysed by 3-oxoacyl-[acyl-carrier protein] reductase: NYE86_03640, NYE86_10360, fabG, NYE86_21730, NYE86_27530, NYE86_32120.
Tetradecanoyl-[acp] + Malonyl-[acyl-carrier protein] => 3-Oxohexadecanoyl-[acp]. Tetradecanoyl-[acp] + Malonyl-[acyl-carrier protein] <=> 3-Oxohexadecanoyl-[acp] + CO2 + Acyl-carrier protein (R04968, EC 2.3.1.179). Catalysed by 3-oxoacyl-[acyl-carrier-protein] synthase II: NYE86_02855, NYE86_02865, fabF, NYE86_15510, NYE86_23010, NYE86_23015, NYE86_23020.
3-Oxohexadecanoyl-[acp] => (3R)-3-Hydroxypalmitoyl-[acyl-carrier protein]. (3R)-3-Hydroxypalmitoyl-[acyl-carrier protein] + NADP+ <=> 3-Oxohexadecanoyl-[acp] + NADPH + H+ (R04543, EC 1.1.1.100). Catalysed by 3-oxoacyl-[acyl-carrier protein] reductase: NYE86_03640, NYE86_10360, fabG, NYE86_21730, NYE86_27530, NYE86_32120.
Hexadecanoic acid => Palmitoyl-CoA. ATP + Hexadecanoic acid + CoA <=> AMP + Palmitoyl-CoA + Diphosphate (R01280, EC 6.2.1.3). Catalysed by long-chain-fatty-acid---CoA ligase: NYE86_07005, NYE86_09265, NYE86_10970, NYE86_23880, NYE86_32110.
Hexadecanoyl-[acp] => 3-Oxostearoyl-[acp]. Hexadecanoyl-[acp] + Malonyl-[acyl-carrier protein] <=> 3-Oxostearoyl-[acp] + Acyl-carrier protein + CO2 (R07762, EC 2.3.1.179). Catalysed by 3-oxoacyl-[acyl-carrier-protein] synthase II: NYE86_02855, NYE86_02865, fabF, NYE86_15510, NYE86_23010, NYE86_23015, NYE86_23020.
3-Oxostearoyl-[acp] => (3R)-3-Hydroxyoctadecanoyl-[acyl-carrier protein]. 3-Oxostearoyl-[acp] + NADPH + H+ <=> (3R)-3-Hydroxyoctadecanoyl-[acyl-carrier protein] + NADP+ (R07763, EC 1.1.1.100). Catalysed by 3-oxoacyl-[acyl-carrier protein] reductase: NYE86_03640, NYE86_10360, fabG, NYE86_21730, NYE86_27530, NYE86_32120.
Links Octadecanoyl-[acyl-carrier protein] and Oleoyl-[acyl-carrier protein]. Octadecanoyl-[acyl-carrier protein] + 2 Reduced ferredoxin + Oxygen + 2 H+ <=> Oleoyl-[acyl-carrier protein] + 2 Oxidized ferredoxin + 2 H2O (R03370, EC 1.14.19.2). Catalysed by acyl-[acyl-carrier protein] desaturase: NYE86_23770.
Links Stearoyl-CoA and Oleoyl-CoA. Stearoyl-CoA + 2 Ferrocytochrome b5 + Oxygen + 2 H+ <=> Oleoyl-CoA + 2 Ferricytochrome b5 + 2 H2O (R02222, EC 1.14.19.1). Catalysed by stearoyl-CoA desaturase (Delta-9 desaturase): NYE86_04680.

[Modules complete in this genome]
beta-Oxidation, acyl-CoA synthesis (M00086)
beta-Oxidation (M00087)
